Tryptophan metabolism in Streptococcus sanguinis SK405
Subsystem of 888817.3 (emmamglass/ProbioticsAndWomensHealth), a genome-scale metabolic model of Streptococcus sanguinis SK405. It holds 8 reactions and 7 genes.
The model file names no subsystems; reactions are grouped by the subsystem or pathway that their identifiers have in BiGG, VMH, KEGG or MetaCyc, so a group may be only a fragment of its pathway.
The model names genes by KEGG entries, such as wma:WM2015_1462. These are probably homologs, not this organism's own genes.

1. 2-Aminomuconate Aminohydrolase (rxn02743_c), EC 3.5.99.5
   o-Aminomuconate + H2O -> 4-Oxalocrotonate + NH3  (cytosol)
   Genes: wma:WM2015_1462

2. Acetyl-CoA:aralkylamine N-acetyltransferase (rxn02084_c), EC 2.3.1.87
   Serotonin + Acetyl-CoA -> N-Acetylserotonin + CoA + H+  (cytosol)
   Genes: bgj:AWC36_13950 or sff:FOB90_08355

3. Indole Acetamide Hydrolase (rxn38702_c), EC 3.5.1.4
   Indole-3-acetamide + H2O -> Indoleacetate + NH3  (cytosol)
   Genes: vei:Veis_0353 or fbt:D770_25305 or lagg:B0E33_10030

4. Aryl-formylamine amidohydrolase (rxn03362_c), EC 3.5.1.9
   5-Hydroxy-N-formylkynurenine + H2O <-> 5-Hydroxykynurenine + Formate + H+  (cytosol)
   Genes: smu:SMU_1172c

5. Arylformamidase (rxn34212_c), EC 3.5.1.9
   N-Formylkynurenine + H2O <-> L-Kynurenine + Formate + H+  (cytosol)
   Genes: smu:SMU_1172c

6. N-Formylanthranilate amidohydrolase (rxn00729_c), EC 3.5.1.9
   Formylanthranilate + H2O <-> Formate + H+ + Anthranilate  (cytosol)
   Genes: smu:SMU_1172c

7. L-Kynurenine hydrolase (rxn00728_c), EC 3.7.1.3
   L-Kynurenine + H2O -> L-Alanine + H+ + Anthranilate  (cytosol)

8. L-tryptophan:oxygen 2,3-oxidoreductase (decyclizing) (rxn00478_c), EC 1.13.11.11, 1.13.11.52
   O2 + L-Tryptophan -> N-Formylkynurenine  (cytosol)